Cell Wall/Membrane/Envelope Metabolism in an organism or community that the file does not name
Subsystem of SRR9220518.asm1 (Gibbons-Lab/2021_microbiome_course_data), a genome-scale metabolic model of an organism or community that the file does not name. It holds 3 reactions and 2 genes.
The model file names no subsystems; reactions are grouped by the subsystem or pathway that their identifiers have in BiGG, VMH, KEGG or MetaCyc, so a group may be only a fragment of its pathway.

reaction | equation | compartment | EC | gene rule | PMID
UDP-N-acetylglucosamine diphosphorylase | N-Acetyl-D-glucosamine 1-phosphate + UTP + H+ => Diphosphate + UDP-N-acetyl-D-glucosamine | cytosol | - | k141_30_357 | -
UDP-N-acetylglucosamine 1-carboxyvinyltransferase | Phosphoenolpyruvate + UDP-N-acetyl-D-glucosamine => Phosphate + UDP-N-acetyl-3-O-(1-carboxyvinyl)-D-glucosamine | cytosol | - | k141_35_28 | -
UDP-N-acetylglucosamine-N-acetylmuramyl-(pentapeptide)pyrophosphoryl-undecaprenol N-acetylglucosamine transferase | Undecaprenyl-diphospho-N-acetylmuramoyl-L-alanyl-gamma-D-glutamyl-L-lysyl-D-alanyl-D-alanine + UDP-N-acetyl-D-glucosamine <=> Undecaprenyl-diphospho-N-acetylmuramoyl-(N-acetylglucosamine)-L-alanyl-gamma-D-glutamyl-L-lysyl-D-alanyl-D-alanine + UDP + H+ | cytosol | - | - | -